Tyrosine metabolism in Gardnerella vaginalis
Subsystem of 2702.327 (emmamglass/Gardnerella_Pangenome), a genome-scale metabolic model of Gardnerella vaginalis. It holds 5 reactions and 5 genes.
The model file names no subsystems; reactions are grouped by the subsystem or pathway that their identifiers have in BiGG, VMH, KEGG or MetaCyc, so a group may be only a fragment of its pathway.
The model names genes by KEGG entries, such as aad:TC41_0457. These are probably homologs, not this organism's own genes.

1. 5-Oxopent-3-ene-1,2,5-tricarboxylate carboxy-lyase, EC 4.1.1.68
   5-Carboxy-2-oxohept-3-enedioate + H+ => 2-Hydroxyhepta-2,4-dienedioate + CO2  (cytosol)
   Genes: aad:TC41_0457

2. rxn02885, EC 5.3.2.M1, 5.3.3.-
   2-Oxohept-3-enedioate <=> 2-Hydroxyhepta-2,4-dienedioate  (cytosol)
   Genes: aad:TC41_0457

3. 3,4-Dihydroxy-L-Phenylalanine:Oxygen 4,5-Oxidoreductase (Recyclizing), EC 1.13.11.-, 1.13.11.29
   L-Dopa + O2 => 4-(L-Alanin-3-yl)-2-hydroxy-cis,cis-muconate 6-semialdehyde + H+  (cytosol)
   Genes: mtv:RVBD_0781

4. 3,4-Dihydroxyphenylglycolaldehyde Reductase, EC 1.1.1.1
   3,4-Dihydroxymandelaldehyde + NADH + H+ <=> 3,4-Dihydroxyphenylethyleneglycol + NAD  (cytosol)
   Genes: gvg:HMPREF0421_20841 or gvh:HMPREF9231_0240

5. 3-(4-Hydroxyphenyl)pyruvate keto-enol-isomerase, EC 5.3.2.1
   p-hydroxyphenylpyruvate => 4-Hydroxy-enol-phenylpyruvate  (cytosol)
   Genes: nop:Nos7524_1812